One subsystem of AGORA 1.03 Fusobacterium nucleatum subsp. animalis D11, a genome-scale metabolic model of Fusobacterium nucleatum subsp. animalis D11: 3 reactions and 3 genes.

1. arabinose-5-phosphate isomerase, EC 5.3.1.13
   D-ribulose 5-phosphate(2-) ⇌ D-Arabinose 5-phosphate  (cytosol)
   Genes: 556264.3.peg.910

2. L-ribulose-5-phosphate 3-epimerase
   L-Ribulose 5-phosphate ⇌ L-Xylulose 5-phosphate  (cytosol)
   Genes: 556264.3.peg.115

3. UDPglucoseNAD+ oxidoreductase
   H2O + 2 NAD+ + UDPglucose ⇌ 3 H+ + 2 NADH + UDP-D-glucuronate  (cytosol)
   Genes: 556264.3.peg.2218

Subsystem: Pentose and glucuronate interconversions